Amino acids and related molecules in Bacteroides propionicifaciens DSM 19291 JCM 14649
Subsystem of EMBL GEMs Bacteroides propionicifaciens DSM 19291 JCM 14649, a genome-scale metabolic model of Bacteroides propionicifaciens DSM 19291 JCM 14649. It holds 4 reactions and 2 genes.
The model file names no subsystems; reactions are grouped by the subsystem or pathway that their identifiers have in BiGG, VMH, KEGG or MetaCyc, so a group may be only a fragment of its pathway.

reaction | equation | compartment | EC | gene rule | PMID
FGLU_1: Formimidoylglutamase | H2O + N-Formimidoyl-L-glutamate => L-Glutamate + Formamide | cytosol | 3.5.3.8 | - | -
IG3PS_1: Imidazole glycerol 3 phosphate synthase | L-Glutamine + 5-[(5-phospho-1-deoxyribulos-1-ylamino)methylideneamino]-1-(5-phosphoribosyl)imidazole-4-carboxamide => 5-Amino-1-(5-Phospho-D-ribosyl)imidazole-4-carboxamide + D-erythro-1-(Imidazol-4-yl)glycerol 3-phosphate + L-Glutamate + 2 H+ | cytosol | 2.4.2.-, 4.1.3.-, 4.3.2. | WP_018110073.1 | -
OCBT_1: Ornithine carbamoyltransferase | Carbamoyl phosphate + L Ornithine <=> L-Citrulline + H+ + Phosphate | cytosol | 2.1.3.3 | WP_018109753.1 | -
RHCYS: 5 deoxyribos 5 ylhomocysteinase | H2O + S-Ribosyl-L-homocysteine => L-Homocysteine + D-Ribose | cytosol | 4.4.1.21 | - | -

Genes: WP_018110073.1, WP_018109753.1